Tropane, piperidine and pyridine alkaloid biosynthesis in Halobacillus halophilus (strain ATCC 35676 / DSM 2266 / JCM 20832 / NBRC 102448/ NCIMB 2269)
Subsystem of Path2Models BMID000000142604, a genome-scale metabolic model of Halobacillus halophilus (strain ATCC 35676 / DSM 2266 / JCM 20832 / NBRC 102448/ NCIMB 2269). It holds 2 reactions and 3 genes.
The model assigns no subsystems; reactions are grouped by the KEGG pathway of their KEGG reaction, so a group may be only a fragment of its pathway. Arrows are two-way because the pipeline did not curate directions.

1. L-Phenylalanine:2-oxoglutarate aminotransferase (MNXR32168_i), EC 2.6.1.1, 2.6.1.24, 2.6.1.42, 2.6.1.5, 2.6.1.57, 2.6.1.58, 2.6.1.60, 2.6.1.7, 2.6.1.9
   2-oxoglutarate + L-phenylalanine <=> keto-phenylpyruvate + L-glutamate  (intracellular)
   Genes: HBHAL_2370 or HBHAL_3276 or HBHAL_3251
   KEGG R00694

2. L-phenylalanine:pyruvate aminotransferase (MNXR8072_i), EC 2.6.1.58
   pyruvate + L-phenylalanine <=> keto-phenylpyruvate + L-alanine zwitterion  (intracellular)
   Genes: HBHAL_2370 or HBHAL_3251 or HBHAL_3276
   KEGG R00692